One subsystem of Path2Models BMID000000141598, a genome-scale metabolic model of Borrelia burgdorferi (strain ZS7): 8 reactions and 5 genes.
The model assigns no subsystems; reactions are grouped by the KEGG pathway of their KEGG reaction, so a group may be only a fragment of its pathway. Arrows are two-way because the pipeline did not curate directions.

1. Nicotinamide amidohydrolase, EC 3.5.1.19
   H2O + nicotinamide <=> NH4(+) + nicotinate  (intracellular)
   Genes: BbuZS7_E15

2. Nicotinate D-ribonucleotide:diphosphate phosphoribosyltransferase, EC 2.4.2.11
   H(+) + nicotinate + 5-phosphoribosyl diphosphate <=> diphosphate(3-) + nicotinate beta-D-ribonucleotide  (intracellular)
   Genes: BbuZS7_0655

3. ATP:nicotinamide-nucleotide adenylyltransferase, EC 2.7.7.1, 2.7.7.18
   H(+) + nicotinate beta-D-ribonucleotide + ATP <=> diphosphate(3-) + deamido-NAD(2-)  (intracellular)
   Genes: BbuZS7_0811

4. Deamido-NAD+:L-glutamine amido-ligase (AMP-forming), EC 6.3.1.5, 6.3.5.1
   H2O + ATP + deamido-NAD(2-) + L-glutamine zwitterion <=> H(+) + diphosphate(3-) + AMP + NAD(+) + L-glutamate  (intracellular)
   Genes: BbuZS7_0531

5. ATP:nicotinamide-nucleotide adenylyltransferase, EC 2.7.7.1, 2.7.7.18
   H(+) + ATP + beta-nicotinamide D-ribonucleotide <=> diphosphate(3-) + NAD(+)  (intracellular)
   Genes: BbuZS7_0811

6. ATP:NAD+ 2'-phosphotransferase, EC 2.7.1.23
   H(+) + NADP(+) + ADP <=> ATP + NAD(+)  (intracellular)
   Genes: BbuZS7_0316

7. deamido-NAD+:ammonia ligase (AMP-forming), EC 6.3.1.5, 6.3.5.1
   H(+) + diphosphate(3-) + AMP + NAD(+) <=> NH4(+) + ATP + deamido-NAD(2-)  (intracellular)
   Genes: BbuZS7_0531

8. NADPH:NAD+ oxidoreductase, EC 1.6.1.1, 1.6.1.2
   NADPH + NAD(+) <=> NADH(2-) + NADP(+)  (intracellular)
   Genes: BbuZS7_0316

Subsystem: Nicotinate and nicotinamide metabolism